Path2Models BMID000000141182: Glycine, serine and threonine metabolism
Organism: Sphaerochaeta pleomorpha (strain ATCC BAA-1885 / DSM 22778 / Grapes)
25 reactions and 28 genes.
The model assigns no subsystems; reactions are grouped by the KEGG pathway of their KEGG reaction, so a group may be only a fragment of its pathway. Arrows are two-way because the pipeline did not curate directions.

1. L-2,4-diaminobutyrate:2-oxoglutarate 4-aminotransferase (MNXR30981_i), EC 2.6.1.-, 2.6.1.76
   2-oxoglutarate + L-2,4-diazaniumylbutyrate ⇌ L-aspartate 4-semialdehyde + L-glutamate  (intracellular)
   Genes: SpiGrapes_0218

2. L-Aspartate-4-semialdehyde:NADP+ oxidoreductase (phosphorylating) (MNXR832_i), EC 1.2.1.11
   H(+) + 4-phosphonato-L-aspartic acid(2-) + NADPH ⇌ L-aspartate 4-semialdehyde + NADP(+) + phosphate  (intracellular)
   Genes: SpiGrapes_2315

3. L-Homoserine:NAD+ oxidoreductase (MNXR3044_i), EC 1.1.1.3
   H(+) + NADH(2-) + L-aspartate 4-semialdehyde ⇌ L-homoserine zwitterion + NAD(+)  (intracellular)
   Genes: SpiGrapes_0037

4. ATP:L-homoserine O-phosphotransferase (MNXR3047_i), EC 2.7.1.39
   H(+) + O-phosphonato-L-homoserine(2-) + ADP ⇌ ATP + L-homoserine zwitterion  (intracellular)
   Genes: SpiGrapes_1136

5. L-homoserine:NADP+ oxidoreductase (MNXR3045_i), EC 1.1.1.3
   H(+) + L-aspartate 4-semialdehyde + NADPH ⇌ L-homoserine zwitterion + NADP(+)  (intracellular)
   Genes: SpiGrapes_0037

6. 3-Phospho-D-glycerate:NAD+ 2-oxidoreductase (MNXR4184_i), EC 1.1.1.95
   H(+) + NADH(2-) + 3-phospho-hydroxypyruvate ⇌ 3-phospho-D-glycerate + NAD(+)  (intracellular)
   Genes: SpiGrapes_0126

7. 2-Phospho-D-glycerate 2,3-phosphomutase (MNXR4195_i), EC 5.4.2.1, 5.4.2.4
   3-phospho-D-glycerate ⇌ 2-phospho-D-glycerate  (intracellular)
   Genes: SpiGrapes_1901 or SpiGrapes_2305

8. ATP:(R)-glycerate 3-phosphotransferase (MNXR2756_i), EC 2.7.1.31
   H(+) + 3-phospho-D-glycerate + ADP ⇌ D-glycerate + ATP  (intracellular)
   Genes: SpiGrapes_2626 or SpiGrapes_3096

9. dihydrolipoylprotein:NAD+ oxidoreductase (MNXR2572_i), EC 1.8.1.4
   H(+) + NADH(2-) + lipoylprotein ⇌ dihydrolipoylprotein + NAD(+)  (intracellular)
   Genes: SpiGrapes_2589

10. S-aminomethyldihydrolipoylprotein:(6S)-tetrahydrofolate aminomethyltransferase (ammonia-forming) (MNXR55550_i), EC 2.1.2.10
   NH4(+) + dihydrolipoylprotein + (6R)-5,10-methylenetetrahydrofolate ⇌ (6S)-5,6,7,8-tetrahydrofolate + S(8)-aminomethyldihydrolipoylprotein  (intracellular)
   Genes: SpiGrapes_2940 or SpiGrapes_2729

11. glycine:lipoylprotein oxidoreductase (decarboxylating and acceptor-aminomethylating) (MNXR55549_i), EC 1.4.4.2
   CO(2) + S(8)-aminomethyldihydrolipoylprotein ⇌ glycine + lipoylprotein  (intracellular)
   Genes: SpiGrapes_2731 or SpiGrapes_2732

12. L-Allothreonine acetaldehyde-lyase (MNXR5056_i), EC 4.1.2.48, 4.1.2.49, 4.1.2.5
   glycine + acetaldehyde ⇌ L-allothreonine zwitterion  (intracellular)
   Genes: SpiGrapes_2606

13. 5,10-Methylenetetrahydrofolate:glycine hydroxymethyltransferase (MNXR2619_i), EC 2.1.2.1
   (6R)-5,10-methylenetetrahydrofolate + H2O + glycine ⇌ L-serine + (6S)-5,6,7,8-tetrahydrofolate  (intracellular)
   Genes: SpiGrapes_2729 or SpiGrapes_2940

14. O-phospho-L-serine phosphohydrolase (MNXR4486_i), EC 3.1.3.2, 3.1.3.26, 3.1.3.3, 3.1.3.8
   H2O + O-phospho-L-serine ⇌ L-serine + phosphate  (intracellular)
   Genes: SpiGrapes_0662 or SpiGrapes_1136

15. L-serine ammonia-lyase (MNXR4812_i), EC 4.2.1.13, 4.3.1.15, 4.3.1.17, 4.3.1.19
   NH4(+) + pyruvate ⇌ L-serine  (intracellular)
   Genes: SpiGrapes_1879

16. CDP-diacylglycerol:L-serine 3-phosphatidyltransferase (MNXR58187_i), EC 2.7.8.8
   H(+) + CMP + 3-sn-phosphatidyl-L-serine ⇌ a CDP-diacylglycerol + L-serine  (intracellular)
   Genes: SpiGrapes_2890

17. L-serine hydro-lyase [adding 1-C-(indol-3-yl)glycerol 3-phosphate; L-tryptophan and glyceraldehyde-3-phosphate-forming] (MNXR5139_i), EC 4.2.1.20
   H2O + D-glyceraldehyde 3-phosphate + L-tryptophan zwitterion ⇌ L-serine + (1S,2R)-1-C-(indol-3-yl)glycerol 3-phosphate(2-)  (intracellular)
   Genes: SpiGrapes_0883 or SpiGrapes_0884 or SpiGrapes_2622

18. L-Serine:glyoxylate aminotransferase (MNXR5465_i), EC 2.6.1.45
   L-serine + glyoxylate ⇌ glycine + 3-hydroxypyruvate  (intracellular)
   Genes: SpiGrapes_2729

19. L-threonine acetaldehyde-lyase (glycine-forming) (MNXR5055_i), EC 4.1.2.48, 4.1.2.5
   glycine + acetaldehyde ⇌ L-threonine zwitterion  (intracellular)
   Genes: SpiGrapes_2606

20. O-phospho-L-homoserine phosphate-lyase (adding water;L-threonine-forming) (MNXR5064_i), EC 4.2.3.1, 4.2.99.2
   O-phosphonato-L-homoserine(2-) + H2O ⇌ L-threonine zwitterion + phosphate  (intracellular)
   Genes: SpiGrapes_0038 or SpiGrapes_3144

21. Acetyl-CoA:glycine C-acetyltransferase (MNXR2743_i), EC 2.3.1.29, 2.3.1.37
   H(+) + CoA + L-2-amino-3-oxobutanoate ⇌ acetyl-CoA(4-) + glycine  (intracellular)
   Genes: SpiGrapes_2746

22. 3-Phosphoserine:2-oxoglutarate aminotransferase (MNXR32268_i), EC 2.6.1.52
   2-oxoglutarate + O-phospho-L-serine ⇌ 3-phospho-hydroxypyruvate + L-glutamate  (intracellular)
   Genes: SpiGrapes_0127

23. ATP:L-aspartate 4-phosphotransferase (MNXR861_i), EC 2.7.2.4
   ATP + L-aspartate(1-) ⇌ 4-phosphonato-L-aspartic acid(2-) + ADP  (intracellular)
   Genes: SpiGrapes_0037 or SpiGrapes_1169

24. L-2,4-diaminobutanoate carboxy-lyase (MNXR8729_i), EC 4.1.1.86
   H(+) + L-2,4-diazaniumylbutyrate ⇌ CO(2) + propane-1,3-diamine  (intracellular)
   Genes: SpiGrapes_0217

25. Trimethylaminoacetate:L-homosysteine S-methyltransferase (MNXR949_i), EC 2.1.1.5
   homocysteine zwitterion + betaine ⇌ N,N-dimethylglycine zwitterion + L-methionine zwitterion  (intracellular)
   Genes: SpiGrapes_1886